A KEGG organism pathway
Organism: Francisella tularensis subsp. tularensis SCHU S4 (Prokaryotes > Bacteria > other Gammaproteobacteria > Francisella)
Projected from a reference pathway through KEGG orthologs, so not all of it need apply to this organism.

## Reaction sequence 1
1) D-Fructose 6-phosphate + D-Glyceraldehyde 3-phosphate <=> D-Erythrose 4-phosphate + D-Xylulose 5-phosphate (R01067, EC 2.2.1.1). Catalysed by transketolase: tktA (FTT_1369c).
2) D-Erythrose 4-phosphate + D-Fructose 6-phosphate <=> Sedoheptulose 7-phosphate + D-Glyceraldehyde 3-phosphate. Sedoheptulose 7-phosphate + D-Glyceraldehyde 3-phosphate <=> D-Erythrose 4-phosphate + D-Fructose 6-phosphate (R08575, EC 2.2.1.2). Catalysed by transaldolase: talA (FTT_1093c).
3) Sedoheptulose 7-phosphate + D-Glyceraldehyde 3-phosphate <=> D-Ribose 5-phosphate + D-Xylulose 5-phosphate (R01641, EC 2.2.1.1). Catalysed by transketolase: tktA.
4) D-Xylulose 5-phosphate <=> D-Ribulose 5-phosphate. D-Ribulose 5-phosphate <=> D-Xylulose 5-phosphate (R01529, EC 5.1.3.1). Catalysed by ribulose-phosphate 3-epimerase: rpe (FTT_0789).
5) D-Ribulose 5-phosphate <=> D-Ribose 5-phosphate. D-Ribose 5-phosphate <=> D-Ribulose 5-phosphate (R01056, EC 5.3.1.6). Catalysed by ribose 5-phosphate isomerase A: rpiA (FTT_1208).

## Reaction sequence 2
1) Acetyl-CoA <=> Acetyl phosphate. Acetyl-CoA + Orthophosphate <=> CoA + Acetyl phosphate (R00230, EC 2.3.1.8). Catalysed by phosphate acetyltransferase: pta (FTT_1754).
2) Acetyl phosphate <=> Acetate. ATP + Acetate <=> ADP + Acetyl phosphate (R00315, EC 2.7.2.1). Catalysed by acetate kinase: tdcD (FTT_1753).

## Reaction sequence 3 (genes listed for only part of it)
1) CO2 + D-Ribulose 1,5-bisphosphate <=> 3-Phospho-D-glycerate. Reaction R00024. No gene is listed for this step.
2) 3-Phospho-D-glycerate <=> 3-Phospho-D-glyceroyl phosphate. ATP + 3-Phospho-D-glycerate <=> ADP + 3-Phospho-D-glyceroyl phosphate (R01512, EC 2.7.2.3). Catalysed by phosphoglycerate kinase: pgk (FTT_1367c).
3) 3-Phospho-D-glyceroyl phosphate <=> D-Glyceraldehyde 3-phosphate. D-Glyceraldehyde 3-phosphate + Orthophosphate + NAD+ <=> 3-Phospho-D-glyceroyl phosphate + NADH + H+ (R01061, EC 1.2.1.12). Catalysed by glyceraldehyde 3-phosphate dehydrogenase (phosphorylating): gapA (FTT_1368c).
4) D-Glyceraldehyde 3-phosphate <=> Glycerone phosphate (R01015, EC 5.3.1.1). Catalysed by triosephosphate isomerase (TIM): tpiA (FTT_0080).
5) D-Glyceraldehyde 3-phosphate + Glycerone phosphate <=> D-Fructose 1,6-bisphosphate. D-Fructose 1,6-bisphosphate <=> Glycerone phosphate + D-Glyceraldehyde 3-phosphate (R01068, EC 4.1.2.13). Catalysed by fructose-bisphosphate aldolase, class II: fbaB (FTT_1365c).
6) D-Fructose 1,6-bisphosphate <=> D-Fructose 6-phosphate. D-Fructose 1,6-bisphosphate + H2O <=> D-Fructose 6-phosphate + Orthophosphate (R00762, EC 3.1.3.11). Catalysed by fructose-1,6-bisphosphatase II: glpX (FTT_1631c).
7) D-Fructose 6-phosphate + D-Glyceraldehyde 3-phosphate <=> D-Erythrose 4-phosphate + D-Xylulose 5-phosphate. Reaction R01067 (tktA), as in step 1 of reaction sequence 1.
8) D-Erythrose 4-phosphate + Glycerone phosphate <=> Sedoheptulose 1,7-bisphosphate. Sedoheptulose 1,7-bisphosphate <=> Glycerone phosphate + D-Erythrose 4-phosphate (R01829, EC 4.1.2.13). Catalysed by fructose-bisphosphate aldolase, class II: fbaB.
9) From the product of step 7: D-Erythrose 4-phosphate + D-Fructose 6-phosphate <=> Sedoheptulose 7-phosphate + D-Glyceraldehyde 3-phosphate. Reaction R08575 (talA), as in step 2 of reaction sequence 1.
10) From the product of step 8: Sedoheptulose 1,7-bisphosphate <=> Sedoheptulose 7-phosphate. Reaction R01845. No gene is listed for this step.
11) Sedoheptulose 7-phosphate + D-Glyceraldehyde 3-phosphate <=> D-Ribose 5-phosphate + D-Xylulose 5-phosphate. Reaction R01641 (tktA), as in step 3 of reaction sequence 1.
12) D-Ribose 5-phosphate <=> D-Ribulose 5-phosphate. Reaction R01056 (rpiA), as in step 5 of reaction sequence 1.
13) From the product of step 11: D-Xylulose 5-phosphate <=> D-Ribulose 5-phosphate. Reaction R01529 (rpe), as in step 4 of reaction sequence 1.
14) D-Ribulose 5-phosphate <=> D-Ribulose 1,5-bisphosphate. Reaction R01523. No gene is listed for this step.

## Reaction sequence 4 (genes listed for only part of it)
1) Acetyl-CoA <=> Pyruvate. Reaction R01196 or R10866. No gene is listed for this step.
2) Pyruvate <=> Phosphoenolpyruvate. ATP + Pyruvate + Orthophosphate <=> AMP + Phosphoenolpyruvate + Diphosphate (R00206, EC 2.7.9.1). Catalysed by pyruvate, orthophosphate dikinase: ppdK (FTT_0250).
3) Phosphoenolpyruvate <=> Oxaloacetate. Reaction R00345. No gene is listed for this step.
4) Oxaloacetate <=> (S)-Malate. (S)-Malate + NAD+ <=> Oxaloacetate + NADH + H+ (R00342, EC 1.1.1.37). Catalysed by malate dehydrogenase: mdh (FTT_0535c).
5) (S)-Malate <=> Fumarate. (S)-Malate <=> Fumarate + H2O (R01082, EC 4.2.1.2). Catalysed by fumarate hydratase, class I: fumA (FTT_1600c); fumarate hydratase, class II: fumC (FTT_0306).
6) Fumarate <=> Succinate. Quinone + Succinate <=> Hydroquinone + Fumarate (R02164, EC 1.3.5.1). Catalysed by succinate dehydrogenase flavoprotein subunit: sdhA (FTT_0074); succinate dehydrogenase iron-sulfur subunit: sdhB (FTT_0075); succinate dehydrogenase cytochrome b subunit: sdhC (FTT_0072); succinate dehydrogenase membrane anchor subunit: sdhD (FTT_0073).
7) Succinate <=> Succinyl-CoA. ATP + Succinate + CoA <=> ADP + Orthophosphate + Succinyl-CoA (R00405, EC 6.2.1.5). Catalysed by succinyl-CoA synthetase alpha subunit: sucD (FTT_0503c); succinyl-CoA synthetase beta subunit: sucC (FTT_0504c).
8) Succinyl-CoA <=> 2-Oxoglutarate. Reaction R01197. No gene is listed for this step.
9) 2-Oxoglutarate <=> Isocitrate. Isocitrate + NADP+ <=> 2-Oxoglutarate + CO2 + NADPH + H+ (R00267, EC 1.1.1.42). Catalysed by isocitrate dehydrogenase: idh (FTT_1526c).
10) Isocitrate <=> cis-Aconitate. Isocitrate <=> cis-Aconitate + H2O (R01900, EC 4.2.1.3). Catalysed by aconitate hydratase: acnA (FTT_0087).
11) cis-Aconitate <=> Citrate. Citrate <=> cis-Aconitate + H2O (R01325, EC 4.2.1.3). Catalysed by aconitate hydratase: acnA.
12) Citrate <=> (3S)-Citryl-CoA. Reaction R01322. No gene is listed for this step.
13) (3S)-Citryl-CoA <=> Oxaloacetate + Acetyl-CoA. Reaction R00354. No gene is listed for this step.

## Reaction sequence 5 (genes listed for only part of it)
1) beta-D-Glucose 6-phosphate <=> D-Glucono-1,5-lactone 6-phosphate. Reaction R02736 or R10907. No gene is listed for this step.
2) D-Glucono-1,5-lactone 6-phosphate <=> 6-Phospho-D-gluconate. Reaction R02035. No gene is listed for this step.
3) 6-Phospho-D-gluconate <=> D-Ribulose 5-phosphate. Reaction R01528 or R10221. No gene is listed for this step.
4) D-Ribulose 5-phosphate <=> D-Xylulose 5-phosphate. Reaction R01529 (rpe), as in step 4 of reaction sequence 1.
5) From the product of step 3: D-Ribulose 5-phosphate <=> D-Ribose 5-phosphate. Reaction R01056 (rpiA), as in step 5 of reaction sequence 1.
6) D-Ribose 5-phosphate + D-Xylulose 5-phosphate <=> Sedoheptulose 7-phosphate + D-Glyceraldehyde 3-phosphate. Reaction R01641 (tktA), as in step 3 of reaction sequence 1.
7) Sedoheptulose 7-phosphate + D-Glyceraldehyde 3-phosphate <=> D-Erythrose 4-phosphate + D-Fructose 6-phosphate. Reaction R08575 (talA), as in step 2 of reaction sequence 1.
8) D-Erythrose 4-phosphate + D-Xylulose 5-phosphate <=> D-Fructose 6-phosphate + D-Glyceraldehyde 3-phosphate. Reaction R01067 (tktA), as in step 1 of reaction sequence 1.
9) D-Fructose 6-phosphate <=> alpha-D-Glucose 6-phosphate. alpha-D-Glucose 6-phosphate <=> D-Fructose 6-phosphate (R13199, EC 5.3.1.9). Catalysed by glucose-6-phosphate isomerase: pgi (FTT_1315c).
10) alpha-D-Glucose 6-phosphate <=> beta-D-Glucose 6-phosphate (R02739, EC 5.3.1.9). Catalysed by glucose-6-phosphate isomerase: pgi.

## Further reactions
- Acetyl-CoA <=> Malonyl-CoA. ATP + Acetyl-CoA + HCO3- <=> ADP + Orthophosphate + Malonyl-CoA (R00742, EC 6.4.1.2). Catalysed by acetyl-CoA carboxylase, biotin carboxylase subunit: accC (FTT_0473); acetyl-CoA carboxylase carboxyl transferase subunit alpha: accA (FTT_1498c); acetyl-CoA carboxylase carboxyl transferase subunit beta: accD (FTT_0372c); acetyl-CoA carboxylase biotin carboxyl carrier protein: accB (FTT_0472).
- (S)-3-Hydroxybutanoyl-CoA <=> Acetoacetyl-CoA. (S)-3-Hydroxybutanoyl-CoA + NAD+ <=> Acetoacetyl-CoA + NADH + H+ (R01975, EC 1.1.1.35). Catalysed by 3-hydroxyacyl-CoA dehydrogenase: fadB_acbP (FTT_1530).
- Acetoacetyl-CoA <=> Acetyl-CoA. 2 Acetyl-CoA <=> CoA + Acetoacetyl-CoA (R00238, EC 2.3.1.16). Catalysed by acetyl-CoA acyltransferase: fadA (FTT_1531).
- Oxaloacetate + Acetyl-CoA <=> Citrate. Citrate + CoA <=> Acetyl-CoA + H2O + Oxaloacetate (R00351, EC 2.3.3.1). Catalysed by citrate synthase: gltA (FTT_0071c).
- Isocitrate <=> Oxalosuccinate. Isocitrate + NADP+ <=> Oxalosuccinate + NADPH + H+ (R01899, EC 1.1.1.42). Catalysed by isocitrate dehydrogenase: idh.
- Oxalosuccinate <=> 2-Oxoglutarate. Oxalosuccinate <=> 2-Oxoglutarate + CO2 (R00268, EC 1.1.1.42). Catalysed by isocitrate dehydrogenase: idh.
- 2-Oxoglutarate <=> L-Glutamate. L-Glutamate + NADP+ + H2O <=> 2-Oxoglutarate + Ammonia + NADPH + H+ (R00248, EC 1.4.1.4). Catalysed by glutamate dehydrogenase (NADP+): gdh (FTT_0380c).
- L-2-Aminoadipate 6-semialdehyde <=> L-2-Aminoadipate (R13037). Catalysed by L-aminoadipate-semialdehyde dehydrogenase: FTT_0552.
- Glycine <=> L-Serine. 5,10-Methylenetetrahydrofolate + Glycine + H2O <=> Tetrahydrofolate + L-Serine (R00945, EC 2.1.2.1). Catalysed by glycine hydroxymethyltransferase: glyA (FTT_1241).
- 2-Phospho-D-glycerate <=> Phosphoenolpyruvate. 2-Phospho-D-glycerate <=> Phosphoenolpyruvate + H2O (R00658, EC 4.2.1.11). Catalysed by enolase 1/2/3: eno (FTT_0709).
- 3-Oxoadipyl-CoA <=> Succinyl-CoA. Succinyl-CoA + Acetyl-CoA <=> CoA + 3-Oxoadipyl-CoA (R00829, EC 2.3.1.16). Catalysed by acetyl-CoA acyltransferase: fadA.
- 10-Formyltetrahydrofolate <=> 5,10-Methenyltetrahydrofolate. 5,10-Methenyltetrahydrofolate + H2O <=> 10-Formyltetrahydrofolate + H+ (R01655, EC 3.5.4.9). Catalysed by methylenetetrahydrofolate dehydrogenase (NADP+) / methenyltetrahydrofolate cyclohydrolase: folD (FTT_0892).
- 5,10-Methenyltetrahydrofolate <=> 5,10-Methylenetetrahydrofolate. 5,10-Methylenetetrahydrofolate + NADP+ <=> 5,10-Methenyltetrahydrofolate + NADPH (R01220, EC 1.5.1.5). Catalysed by methylenetetrahydrofolate dehydrogenase (NADP+) / methenyltetrahydrofolate cyclohydrolase: folD.
- L-Lysine <=> Cadaverine. L-Lysine <=> Cadaverine + CO2 (R00462, EC 4.1.1.18). Catalysed by lysine decarboxylase: cadA (FTT_0406).
- (2R)-3-Sulfolactate <=> 3-Sulfopyruvate. (2R)-3-Sulfolactate + NAD+ <=> 3-Sulfopyruvate + NADH + H+ (R07136, EC 1.1.1.37). Catalysed by malate dehydrogenase: mdh.
- 4-Phospho-L-aspartate <=> L-Aspartate 4-semialdehyde. L-Aspartate 4-semialdehyde + Orthophosphate + NADP+ <=> 4-Phospho-L-aspartate + NADPH + H+ (R02291, EC 1.2.1.11). Catalysed by aspartate-semialdehyde dehydrogenase: asd (FTT_0425c).
- Oxaloacetate <=> Phosphoenolpyruvate. ATP + Oxaloacetate <=> ADP + Phosphoenolpyruvate + CO2 (R00341, EC 4.1.1.49). Catalysed by phosphoenolpyruvate carboxykinase (ATP): pckA (FTT_0449).
- Sulfate <=> Adenylyl sulfate. ATP + Sulfate <=> Diphosphate + Adenylyl sulfate (R00529, EC 2.7.7.4). Catalysed by sulfate adenylyltransferase subunit 1: cysN (FTT_1050c).
- (Z)-But-2-ene-1,2,3-tricarboxylate <=> (2S,3R)-3-Hydroxybutane-1,2,3-tricarboxylate. (2S,3R)-3-Hydroxybutane-1,2,3-tricarboxylate <=> (Z)-But-2-ene-1,2,3-tricarboxylate + H2O (R04425, EC 4.2.1.99). Catalysed by aconitate hydratase A / 2-methylisocitrate dehydratase: acnA.
- Pyruvate <=> Phosphoenolpyruvate. ATP + Pyruvate <=> ADP + Phosphoenolpyruvate (R00200, EC 2.7.1.40). Catalysed by pyruvate kinase: pyk (FTT_1366c).
- Pyruvate <=> Acetyl-CoA. Pyruvate + CoA + NAD+ <=> Acetyl-CoA + CO2 + NADH + H+ (R00209, EC 1.2.1.104). Catalysed by pyruvate dehydrogenase E1 component: aceE (FTT_1485c); dihydrolipoyl dehydrogenase: lpd (FTT_1483c); pyruvate dehydrogenase E2 component (dihydrolipoyllysine-residue acetyltransferase): aceF (FTT_1484c).
- 2-Oxoglutarate <=> Succinyl-CoA. 2-Oxoglutarate + CoA + NAD+ <=> Succinyl-CoA + CO2 + NADH + H+ (R08549, EC 1.2.1.105). Catalysed by 2-oxoglutarate dehydrogenase E1 component: sucA (FTT_0076); dihydrolipoyl dehydrogenase: lpd; 2-oxoglutarate dehydrogenase E2 component (dihydrolipoamide succinyltransferase): sucB (FTT_0077).
- L-Glutamate <=> 4-Aminobutanoate. L-Glutamate <=> 4-Aminobutanoate + CO2 (R00261, EC 4.1.1.15). Catalysed by glutamate decarboxylase: gad (FTT_1722c).
- L-Glutamate <=> L-Glutamyl-tRNA(Glu). tRNA(Glu) + L-Glutamate + ATP <=> L-Glutamyl-tRNA(Glu) + Diphosphate + AMP (R05578, EC 6.1.1.17). Catalysed by glutamyl-tRNA synthetase: gltX (FTT_0307).
- L-Glutamyl-tRNA(Glu) <=> (S)-4-Amino-5-oxopentanoate. L-Glutamyl-tRNA(Glu) + NADPH + H+ <=> (S)-4-Amino-5-oxopentanoate + tRNA(Glu) + NADP+ (R04109, EC 1.2.1.70). Catalysed by glutamyl-tRNA reductase: hemA (FTT_0167).
- (S)-4-Amino-5-oxopentanoate <=> 5-Aminolevulinate. 5-Aminolevulinate <=> (S)-4-Amino-5-oxopentanoate (R02272, EC 5.4.3.8). Catalysed by glutamate-1-semialdehyde 2,1-aminomutase: hemL (FTT_0927).
- 5-Aminolevulinate <=> Porphobilinogen. 2 5-Aminolevulinate <=> Porphobilinogen + 2 H2O (R00036, EC 4.2.1.24). Catalysed by porphobilinogen synthase: hemB (FTT_0462).
- Porphobilinogen <=> Hydroxymethylbilane. 4 Porphobilinogen + H2O <=> Hydroxymethylbilane + 4 Ammonia (R00084, EC 2.5.1.61). Catalysed by hydroxymethylbilane synthase: hemC (FTT_0259).
- Hydroxymethylbilane <=> Uroporphyrinogen III. Hydroxymethylbilane <=> Uroporphyrinogen III + H2O (R03165, EC 4.2.1.75). Catalysed by uroporphyrinogen-III synthase: hemD (FTT_1408c).
- 3-Phospho-D-glycerate <=> 3-Phosphonooxypyruvate. 3-Phospho-D-glycerate + NAD+ <=> 3-Phosphonooxypyruvate + NADH + H+ (R01513, EC 1.1.1.95). Catalysed by D-3-phosphoglycerate dehydrogenase / 2-oxoglutarate reductase: serA (FTT_1230).
- D-Ribose 5-phosphate <=> 5-Phospho-alpha-D-ribose 1-diphosphate. ATP + D-Ribose 5-phosphate <=> AMP + 5-Phospho-alpha-D-ribose 1-diphosphate (R01049, EC 2.7.6.1). Catalysed by ribose-phosphate pyrophosphokinase: prsA (FTT_0674).
- L-Serine <=> 5,10-Methylenetetrahydromethanopterin. L-Serine + 5,6,7,8-Tetrahydromethanopterin <=> 5,10-Methylenetetrahydromethanopterin + Glycine + H2O (R09099, EC 2.1.2.1). Catalysed by glycine hydroxymethyltransferase: glyA.
- 2-Phospho-D-glycerate <=> 3-Phospho-D-glycerate (R01518, EC 5.4.2.12). Catalysed by 2,3-bisphosphoglycerate-independent phosphoglycerate mutase: gpmI (FTT_1329).
- alpha-D-Glucose 6-phosphate <=> beta-D-Fructose 6-phosphate (R02740, EC 5.3.1.9). Catalysed by glucose-6-phosphate isomerase: pgi.
- Formate <=> CO2. Formate + NAD+ <=> H+ + CO2 + NADH (R00519, EC 1.17.1.9). Catalysed by formate dehydrogenase: fdh (FTT_1698c).
- 3-Hydroxypimeloyl-CoA <=> 3-Oxopimeloyl-CoA. 3-Hydroxypimeloyl-CoA + NAD+ <=> 3-Oxopimeloyl-CoA + NADH + H+ (R05305, EC 1.1.1.35). Catalysed by 3-hydroxyacyl-CoA dehydrogenase: fadB_acbP.
- 3-Oxopimeloyl-CoA <=> Glutaryl-CoA. 3-Oxopimeloyl-CoA + CoA <=> Glutaryl-CoA + Acetyl-CoA (R05586, EC 2.3.1.16). Catalysed by acetyl-CoA acyltransferase: fadA.
- Ammonia <=> L-Glutamine. ATP + L-Glutamate + Ammonia <=> ADP + Orthophosphate + L-Glutamine (R00253, EC 6.3.1.2). Catalysed by glutamine synthetase: glnA (FTT_0196c).
- Thiosulfate <=> Sulfite. Thiosulfate + Cyanide ion <=> Sulfite + Thiocyanate (R01931, EC 2.8.1.1). Catalysed by thiosulfate/3-mercaptopyruvate sulfurtransferase: glpe (FTT_1748).
- D-Glucose 1-phosphate <=> UDP-glucose. UTP + D-Glucose 1-phosphate <=> Diphosphate + UDP-glucose (R00289, EC 2.7.7.9). Catalysed by UTP--glucose-1-phosphate uridylyltransferase: galU (FTT_0757).
- O-Phospho-L-serine <=> L-Serine. O-Phospho-L-serine + H2O <=> L-Serine + Orthophosphate (R00582, EC 3.1.3.3). Catalysed by phosphoserine phosphatase: FTT_0568.
- D-Fructose 1-phosphate <=> Glycerone phosphate. D-Fructose 1-phosphate <=> Glycerone phosphate + D-Glyceraldehyde (R02568, EC 4.1.2.13). Catalysed by fructose-bisphosphate aldolase, class II: fbaB.
- beta-D-Glucose <=> beta-D-Glucose 6-phosphate. ATP + beta-D-Glucose <=> ADP + beta-D-Glucose 6-phosphate (R01600, EC 2.7.1.2). Catalysed by glucokinase: glk1 (FTT_1295c); glucokinase: FTT_0932.
- alpha-D-Glucose <=> alpha-D-Glucose 6-phosphate. ATP + alpha-D-Glucose <=> ADP + alpha-D-Glucose 6-phosphate (R01786, EC 2.7.1.2). Catalysed by glucokinase: glk1; glucokinase: FTT_0932.
- D-Glucose 1-phosphate <=> alpha-D-Glucose 6-phosphate (R00959, EC 5.4.2.2). Catalysed by phosphoglucomutase: pgm (FTT_0414).
- O-Phospho-L-homoserine <=> L-Threonine. O-Phospho-L-homoserine + H2O <=> L-Threonine + Orthophosphate (R01466, EC 4.2.3.1). Catalysed by threonine synthase: thrC1 (FTT_0428).
- meso-2,6-Diaminoheptanedioate <=> L-Lysine. meso-2,6-Diaminoheptanedioate <=> L-Lysine + CO2 (R00451, EC 4.1.1.20). Catalysed by diaminopimelate decarboxylase: lysA1 (FTT_0027c).
- 7-Methyl-3-oxo-6-octenoyl-CoA <=> 5-Methylhex-4-enoyl-CoA + Acetyl-CoA. 7-Methyl-3-oxo-6-octenoyl-CoA + CoA <=> 5-Methylhex-4-enoyl-CoA + Acetyl-CoA (R08091, EC 2.3.1.16). Catalysed by acetyl-CoA acyltransferase: fadA.
- 5-Methyl-3-oxo-4-hexenoyl-CoA <=> 3-Methylcrotonyl-CoA. 5-Methyl-3-oxo-4-hexenoyl-CoA + CoA <=> 3-Methylcrotonyl-CoA + Acetyl-CoA (R08095, EC 2.3.1.16). Catalysed by acetyl-CoA acyltransferase: fadA.
- O-Phospho-L-serine <=> 3-Phosphonooxypyruvate. O-Phospho-L-serine + 2-Oxoglutarate <=> 3-Phosphonooxypyruvate + L-Glutamate (R04173, EC 2.6.1.52). Catalysed by phosphoserine aminotransferase: serC (FTT_0560c).
- Benzoylacetyl-CoA <=> Benzoyl-CoA. Benzoylacetyl-CoA + CoA <=> Benzoyl-CoA + Acetyl-CoA (R05506, EC 2.3.1.16). Catalysed by acetyl-CoA acyltransferase: fadA.
- Trinitrotoluene <=> 4-Hydroxylamino-2,6-dinitrotoluene. Trinitrotoluene + 2 NADPH + 2 H+ <=> 4-Hydroxylamino-2,6-dinitrotoluene + 2 NADP+ + H2O (R08014, EC 1.-.-.-). Catalysed by nitroreductase / dihydropteridine reductase: nfnB (FTT_0304c).
- Trinitrotoluene <=> 4-Hydroxylamino-2,6-dinitrotoluene. Trinitrotoluene + 2 NADH + 2 H+ <=> 4-Hydroxylamino-2,6-dinitrotoluene + 2 NAD+ + H2O (R08017, EC 1.-.-.-). Catalysed by nitroreductase / dihydropteridine reductase: nfnB.
- Trinitrotoluene <=> 2-Hydroxylamino-4,6-dinitrotoluene. Trinitrotoluene + 2 NADH + 2 H+ <=> 2-Hydroxylamino-4,6-dinitrotoluene + 2 NAD+ + H2O (R08042, EC 1.-.-.-). Catalysed by nitroreductase / dihydropteridine reductase: nfnB.
- 3,24-Dioxocholest-4-en-26-oyl-CoA <=> 3-Oxochol-4-en-24-oyl-CoA. 3,24-Dioxocholest-4-en-26-oyl-CoA + CoA <=> 3-Oxochol-4-en-24-oyl-CoA + Propanoyl-CoA (R13467, EC 2.3.1.16). Catalysed by acetyl-CoA acyltransferase: fadA.
- 3,22-Dioxochol-4-en-24-oyl-CoA <=> 3-Oxopregnene-20-carboxyl-CoA. 3,22-Dioxochol-4-en-24-oyl-CoA + CoA <=> 3-Oxopregnene-20-carboxyl-CoA + Acetyl-CoA (R13471, EC 2.3.1.16). Catalysed by acetyl-CoA acyltransferase: fadA.
- 3-[(3aS,4S,5R,7aS)-5-Hydroxy-7a-methyl-1-oxooctahydro-1H-inden-4-yl]-3-oxopropanoyl-CoA <=> (3aS,4S,5R,7aS)-5-Hydroxy-7a-methyl-1-oxooctahydro-1H-indene-4-carboxyl-CoA + Acetyl-CoA. 3-[(3aS,4S,5R,7aS)-5-Hydroxy-7a-methyl-1-oxooctahydro-1H-inden-4-yl]-3-oxopropanoyl-CoA + CoA <=> (3aS,4S,5R,7aS)-5-Hydroxy-7a-methyl-1-oxooctahydro-1H-indene-4-carboxyl-CoA + Acetyl-CoA (R13479, EC 2.3.1.16). Catalysed by acetyl-CoA acyltransferase: fadA.
- 9-Carboxy-6-methyl-3,7-dioxononanoyl-CoA <=> 7-Carboxy-4-methyl-5-oxoheptanoyl-CoA. 9-Carboxy-6-methyl-3,7-dioxononanoyl-CoA + CoA <=> 7-Carboxy-4-methyl-5-oxoheptanoyl-CoA + Acetyl-CoA (R13483, EC 2.3.1.16). Catalysed by acetyl-CoA acyltransferase: fadA.

Name of this pathway: Microbial metabolism in diverse environments - Francisella tularensis subsp. tularensis SCHU S4
KEGG pathway ftu01120
Class: Pathway map

## Modules complete in this genome
- Pentose phosphate pathway, non-oxidative phase, fructose-6P => ribose-5P (M00007)
- Phosphate acetyltransferase-acetate kinase pathway, acetyl-CoA => acetate (M00579)
